Fatty acid metabolism - Carassius gibelio (silver crucian carp) (part 2 of 2)
KEGG pathway cgib01212
Organism: Carassius gibelio (silver crucian carp) (Eukaryotes > Animals > Fishes > Cypriniformes)
The steps and any description are KEGG's general ones. This genome's genes are matched to them by orthology.

## beta-Oxidation (module M00087, complete in this genome)
Step 25: Butanoyl-CoA <=> Crotonoyl-CoA. Butanoyl-CoA + FAD <=> FADH2 + Crotonoyl-CoA (R01175, EC 1.3.3.6, 1.3.8.1, 1.3.8.7). Catalysed by acyl-CoA oxidase: acox3, acox1; butyryl-CoA dehydrogenase: acads; acyl-CoA dehydrogenase: acadm, 128029104; short-chain 2-methylacyl-CoA dehydrogenase: acadsb.
Step 26: Crotonoyl-CoA <=> (S)-3-Hydroxybutanoyl-CoA. (S)-3-Hydroxybutanoyl-CoA <=> Crotonoyl-CoA + H2O (R03026, EC 4.2.1.17). Catalysed by enoyl-CoA hydratase: echs1, 128026219; enoyl-CoA hydratase / 3-hydroxyacyl-CoA dehydrogenase / 3,2-trans-enoyl-CoA isomerase: ehhadh; enoyl-CoA hydratase / long-chain 3-hydroxyacyl-CoA dehydrogenase: 127933597, hadhaa, 127976195.
Step 27: (S)-3-Hydroxybutanoyl-CoA <=> Acetoacetyl-CoA. (S)-3-Hydroxybutanoyl-CoA + NAD+ <=> Acetoacetyl-CoA + NADH + H+ (R01975, EC 1.1.1.35). Catalysed by 3-hydroxyacyl-CoA dehydrogenase: hadh; enoyl-CoA hydratase / 3-hydroxyacyl-CoA dehydrogenase / 3,2-trans-enoyl-CoA isomerase: ehhadh.
Step 28: Acetoacetyl-CoA <=> Acetyl-CoA. 2 Acetyl-CoA <=> CoA + Acetoacetyl-CoA (R00238, EC 2.3.1.16, 2.3.1.9). Catalysed by acetyl-CoA C-acetyltransferase: 127938298, 127966334, acat2, 128020971; acetyl-CoA acyltransferase 2: acaa2; acetyl-CoA acyltransferase: 127938900, 127984389; acetyl-CoA acyltransferase 1: 127946603.

## Fatty acid elongation in mitochondria (module M00085, complete in this genome)
Step 1: Acyl-CoA + Acetyl-CoA => 3-Oxoacyl-CoA. Acyl-CoA + Acetyl-CoA <=> CoA + 3-Oxoacyl-CoA (R00391, EC 2.3.1.16). Catalysed by acetyl-CoA acyltransferase 2: acaa2; acetyl-CoA acyltransferase: 127938900, 127984389.
Step 2: 3-Oxoacyl-CoA => (3S)-3-Hydroxyacyl-CoA. (3S)-3-Hydroxyacyl-CoA + NAD+ <=> 3-Oxoacyl-CoA + NADH + H+ (R01778, EC 1.1.1.211, 1.1.1.35). Catalysed by 3-hydroxyacyl-CoA dehydrogenase: hadh; enoyl-CoA hydratase / long-chain 3-hydroxyacyl-CoA dehydrogenase: 127933597, hadhaa, 127976195.
Step 3: (3S)-3-Hydroxyacyl-CoA => trans-2,3-Dehydroacyl-CoA. (3S)-3-Hydroxyacyl-CoA <=> trans-2,3-Dehydroacyl-CoA + H2O (R02685, EC 4.2.1.17). Catalysed by enoyl-CoA hydratase: echs1, 128026219; enoyl-CoA hydratase / long-chain 3-hydroxyacyl-CoA dehydrogenase: 127933597, hadhaa, 127976195.
Step 4: trans-2,3-Dehydroacyl-CoA => Acyl-CoA. Acyl-CoA + NADP+ <=> trans-2,3-Dehydroacyl-CoA + NADPH + H+ (R07162, EC 1.3.1.38). Catalysed by mitochondrial enoyl-[acyl-carrier protein] reductase / trans-2-enoyl-CoA reductase: 127938215, mecr.
Step 5: From the substrate of step 1: Butanoyl-CoA + Acetyl-CoA <=> 3-Oxohexanoyl-CoA. Reaction R01177 (127938298, 127966334, acat2, 128020971, acaa2, 127938900, 127984389, 127946603), as in step 24 of module M00087.
Step 6: 3-Oxohexanoyl-CoA <=> (S)-Hydroxyhexanoyl-CoA. Reaction R04748 (hadh, ehhadh, 127933597, hadhaa, 127976195), as in step 23 of module M00087.
Step 7: (S)-Hydroxyhexanoyl-CoA <=> trans-Hex-2-enoyl-CoA. Reaction R04749 (echs1, 128026219, ehhadh, 127933597, hadhaa, 127976195), as in step 22 of module M00087.
Step 8: trans-Hex-2-enoyl-CoA => Hexanoyl-CoA. trans-Hex-2-enoyl-CoA + NADPH + H+ <=> Hexanoyl-CoA + NADP+ (R06985, EC 1.3.1.38). Catalysed by mitochondrial enoyl-[acyl-carrier protein] reductase / trans-2-enoyl-CoA reductase: 127938215, mecr.
Step 9: Hexanoyl-CoA + Acetyl-CoA <=> 3-Oxooctanoyl-CoA. Reaction R04747 (acaa2, 127938900, 127984389, 127946603), as in step 20 of module M00087.
Step 10: 3-Oxooctanoyl-CoA <=> (S)-3-Hydroxyoctanoyl-CoA. Reaction R04745 (hadh, ehhadh, 127933597, hadhaa, 127976195), as in step 19 of module M00087.
Step 11: (S)-3-Hydroxyoctanoyl-CoA <=> trans-Oct-2-enoyl-CoA. Reaction R04746 (echs1, 128026219, ehhadh, 127933597, hadhaa, 127976195), as in step 18 of module M00087.
Step 12: trans-Oct-2-enoyl-CoA => Octanoyl-CoA. Octanoyl-CoA + NADP+ <=> trans-Oct-2-enoyl-CoA + NADPH + H+ (R03776, EC 1.3.1.38). Catalysed by mitochondrial enoyl-[acyl-carrier protein] reductase / trans-2-enoyl-CoA reductase: 127938215, mecr.
Step 13: Octanoyl-CoA + Acetyl-CoA <=> 3-Oxodecanoyl-CoA. Reaction R03778 (acaa2, 127938900, 127984389, 127946603), as in step 16 of module M00087.
Step 14: 3-Oxodecanoyl-CoA <=> (S)-Hydroxydecanoyl-CoA. Reaction R04743 (hadh, ehhadh, 127933597, hadhaa, 127976195), as in step 15 of module M00087.
Step 15: (S)-Hydroxydecanoyl-CoA <=> trans-Dec-2-enoyl-CoA. Reaction R04744 (echs1, 128026219, ehhadh, 127933597, hadhaa, 127976195), as in step 14 of module M00087.
Step 16: trans-Dec-2-enoyl-CoA => Decanoyl-CoA. Decanoyl-CoA + NADP+ <=> trans-Dec-2-enoyl-CoA + NADPH + H+ (R04753, EC 1.3.1.38). Catalysed by mitochondrial enoyl-[acyl-carrier protein] reductase / trans-2-enoyl-CoA reductase: 127938215, mecr.
Step 17: Decanoyl-CoA + Acetyl-CoA <=> 3-Oxododecanoyl-CoA. Reaction R04742 (acaa2, 127938900, 127984389, 127946603), as in step 12 of module M00087.
Step 18: 3-Oxododecanoyl-CoA <=> (S)-3-Hydroxydodecanoyl-CoA. Reaction R04741 (hadh, ehhadh, 127933597, hadhaa, 127976195), as in step 11 of module M00087.
Step 19: (S)-3-Hydroxydodecanoyl-CoA <=> 2-trans-Dodecenoyl-CoA. Reaction R04170 (echs1, 128026219, ehhadh, 127933597, hadhaa, 127976195), as in step 10 of module M00087.
Step 20: 2-trans-Dodecenoyl-CoA => Lauroyl-CoA. Lauroyl-CoA + NADP+ <=> 2-trans-Dodecenoyl-CoA + NADPH + H+ (R03856, EC 1.3.1.38). Catalysed by mitochondrial enoyl-[acyl-carrier protein] reductase / trans-2-enoyl-CoA reductase: 127938215, mecr.
Step 21: Lauroyl-CoA + Acetyl-CoA <=> 3-Oxotetradecanoyl-CoA. Reaction R03858 (acaa2, 127938900, 127984389, 127946603), as in step 8 of module M00087.
Step 22: 3-Oxotetradecanoyl-CoA <=> (S)-3-Hydroxytetradecanoyl-CoA. Reaction R04739 (hadh, ehhadh, 127933597, hadhaa, 127976195), as in step 7 of module M00087.
Step 23: (S)-3-Hydroxytetradecanoyl-CoA <=> trans-Tetradec-2-enoyl-CoA. Reaction R04740 (echs1, 128026219, ehhadh, 127933597, hadhaa, 127976195), as in step 6 of module M00087.
Step 24: trans-Tetradec-2-enoyl-CoA => Tetradecanoyl-CoA. Tetradecanoyl-CoA + NADP+ <=> trans-Tetradec-2-enoyl-CoA + NADPH + H+ (R03989, EC 1.3.1.38). Catalysed by mitochondrial enoyl-[acyl-carrier protein] reductase / trans-2-enoyl-CoA reductase: 127938215, mecr.
Step 25: Tetradecanoyl-CoA + Acetyl-CoA <=> 3-Oxopalmitoyl-CoA. Reaction R03991 (acaa2, 127938900, 127984389, 127946603), as in step 4 of module M00087.
Step 26: 3-Oxopalmitoyl-CoA <=> (S)-3-Hydroxyhexadecanoyl-CoA. Reaction R04737 (hadh, ehhadh, 127933597, hadhaa, 127976195), as in step 3 of module M00087.
Step 27: (S)-3-Hydroxyhexadecanoyl-CoA <=> trans-Hexadec-2-enoyl-CoA. Reaction R04738 (echs1, 128026219, ehhadh, 127933597, hadhaa, 127976195), as in step 2 of module M00087.
Step 28: trans-Hexadec-2-enoyl-CoA => Palmitoyl-CoA. Palmitoyl-CoA + NADP+ <=> trans-Hexadec-2-enoyl-CoA + NADPH + H+ (R01278, EC 1.3.1.38). Catalysed by mitochondrial enoyl-[acyl-carrier protein] reductase / trans-2-enoyl-CoA reductase: 127938215, mecr.

## beta-Oxidation, peroxisome, VLCFA (module M00861, complete in this genome)
Step 1: (6Z,9Z,12Z,15Z,18Z,21Z)-Tetracosahexaenoyl-CoA => (2E,6Z,9Z,12Z,15Z,18Z,21Z)-Tetracosaheptaenoyl-CoA. (6Z,9Z,12Z,15Z,18Z,21Z)-Tetracosahexaenoyl-CoA + Oxygen <=> (2E,6Z,9Z,12Z,15Z,18Z,21Z)-Tetracosaheptaenoyl-CoA + Hydrogen peroxide (R07934, EC 1.3.3.6). Catalysed by acyl-CoA oxidase: acox3, acox1.
Step 2: (2E,6Z,9Z,12Z,15Z,18Z,21Z)-Tetracosaheptaenoyl-CoA => (3R,6Z,9Z,12Z,15Z,18Z,21Z)-3-Hydroxytetracosahexaenoyl-CoA. (3R,6Z,9Z,12Z,15Z,18Z,21Z)-3-Hydroxytetracosahexaenoyl-CoA <=> (2E,6Z,9Z,12Z,15Z,18Z,21Z)-Tetracosaheptaenoyl-CoA + H2O (R07935, EC 4.2.1.119). Catalysed by (3R)-3-hydroxyacyl-CoA dehydrogenase / 3a,7a,12a-trihydroxy-5b-cholest-24-enoyl-CoA hydratase / enoyl-CoA hydratase 2: hsd17b4 (127963370).
Step 3: (3R,6Z,9Z,12Z,15Z,18Z,21Z)-3-Hydroxytetracosahexaenoyl-CoA => (6Z,9Z,12Z,15Z,18Z,21Z)-3-Oxotetracosahexaenoyl-CoA. (3R,6Z,9Z,12Z,15Z,18Z,21Z)-3-Hydroxytetracosahexaenoyl-CoA + NAD+ <=> (6Z,9Z,12Z,15Z,18Z,21Z)-3-Oxotetracosahexaenoyl-CoA + NADH + H+ (R07936, EC 1.1.1.-). Catalysed by (3R)-3-hydroxyacyl-CoA dehydrogenase / 3a,7a,12a-trihydroxy-5b-cholest-24-enoyl-CoA hydratase / enoyl-CoA hydratase 2: hsd17b4.
Step 4: (6Z,9Z,12Z,15Z,18Z,21Z)-3-Oxotetracosahexaenoyl-CoA => (4Z,7Z,10Z,13Z,16Z,19Z)-Docosahexaenoyl-CoA. (4Z,7Z,10Z,13Z,16Z,19Z)-Docosahexaenoyl-CoA + Acetyl-CoA <=> CoA + (6Z,9Z,12Z,15Z,18Z,21Z)-3-Oxotetracosahexaenoyl-CoA (R07937, EC 2.3.1.16, 2.3.1.176). Catalysed by acetyl-CoA acyltransferase 1: 127946603; sterol carrier protein 2: scp2a (127951060).
Step 5: New starting compound: (6Z,9Z,12Z,15Z,18Z)-Tetracosapentaenoyl-CoA => (2E,6Z,9Z,12Z,15Z,18Z)-Tetracosahexaenoyl-CoA. (6Z,9Z,12Z,15Z,18Z)-Tetracosapentaenoyl-CoA + Oxygen <=> (2E,6Z,9Z,12Z,15Z,18Z)-Tetracosahexaenoyl-CoA + Hydrogen peroxide (R07950, EC 1.3.3.6). Catalysed by acyl-CoA oxidase: acox3, acox1.
Step 6: (2E,6Z,9Z,12Z,15Z,18Z)-Tetracosahexaenoyl-CoA => (3R,6Z,9Z,12Z,15Z,18Z)-3-Hydroxytetracosapentaenoyl-CoA. (3R,6Z,9Z,12Z,15Z,18Z)-3-Hydroxytetracosapentaenoyl-CoA <=> (2E,6Z,9Z,12Z,15Z,18Z)-Tetracosahexaenoyl-CoA + H2O (R07951, EC 4.2.1.119). Catalysed by (3R)-3-hydroxyacyl-CoA dehydrogenase / 3a,7a,12a-trihydroxy-5b-cholest-24-enoyl-CoA hydratase / enoyl-CoA hydratase 2: hsd17b4.
Step 7: (3R,6Z,9Z,12Z,15Z,18Z)-3-Hydroxytetracosapentaenoyl-CoA => (6Z,9Z,12Z,15Z,18Z)-3-Oxotetracosapentaenoyl-CoA. (3R,6Z,9Z,12Z,15Z,18Z)-3-Hydroxytetracosapentaenoyl-CoA + NAD+ <=> (6Z,9Z,12Z,15Z,18Z)-3-Oxotetracosapentaenoyl-CoA + NADH + H+ (R07952, EC 1.1.1.-). Catalysed by (3R)-3-hydroxyacyl-CoA dehydrogenase / 3a,7a,12a-trihydroxy-5b-cholest-24-enoyl-CoA hydratase / enoyl-CoA hydratase 2: hsd17b4.
Step 8: (6Z,9Z,12Z,15Z,18Z)-3-Oxotetracosapentaenoyl-CoA => (4Z,7Z,10Z,13Z,16Z)-Docosapentaenoyl-CoA. (4Z,7Z,10Z,13Z,16Z)-Docosapentaenoyl-CoA + Acetyl-CoA <=> CoA + (6Z,9Z,12Z,15Z,18Z)-3-Oxotetracosapentaenoyl-CoA (R07953, EC 2.3.1.16, 2.3.1.176). Catalysed by acetyl-CoA acyltransferase 1: 127946603; sterol carrier protein 2: scp2a.

## Fatty acid biosynthesis, initiation (module M00082, complete in this genome)
Step 1: Acetyl-CoA => Malonyl-CoA. ATP + Acetyl-CoA + HCO3- <=> ADP + Orthophosphate + Malonyl-CoA (R00742, EC 6.4.1.2). Catalysed by acetyl-CoA carboxylase / biotin carboxylase 1: acaca (127994009).
Step 2: Malonyl-CoA => Malonyl-[acyl-carrier protein]. Malonyl-CoA + Acyl-carrier protein <=> CoA + Malonyl-[acyl-carrier protein] (R01626, EC 2.3.1.39, 2.3.1.85). Catalysed by [acyl-carrier-protein] S-malonyltransferase: 127956745, mcat (127974425); fatty acid synthase, animal type: 127968867, 128025400.
Step 3: From the substrate of step 1: Acetyl-CoA => Acetyl-[acyl-carrier protein]. Acetyl-CoA + Acyl-carrier protein <=> CoA + Acetyl-[acyl-carrier protein] (R01624, EC 2.3.1.85). Catalysed by fatty acid synthase, animal type: 127968867, 128025400.
Step 4: Acetyl-[acyl-carrier protein] + Malonyl-[acyl-carrier protein] => Acetoacetyl-[acp]. Reaction R04355 (127968867, 128025400, 127935313, 127979144, 128012039), as in step 1 of module M00083.

## Further reactions
Hexadecanoic acid => Palmitoyl-CoA. ATP + Hexadecanoic acid + CoA <=> AMP + Palmitoyl-CoA + Diphosphate (R01280, EC 6.2.1.3). Catalysed by long-chain-fatty-acid---CoA ligase: 127935224, 127941422, 127949366, 127950996, acsl4b (127957526), 127966589, 127968879, 127971397, acsl1b (127971581), 127972953, 127985953, 128018257, 128025376, 128027302, 128027710, acsl3a (128028579); long-chain-fatty-acid---CoA ligase: 127947284, 127958759, 127963906, 127998171, 128018763.
Hexadecanoyl-[acp] => Hexadecanoic acid. Hexadecanoyl-[acp] + H2O <=> Acyl-carrier protein + Hexadecanoic acid (R01706, EC 2.3.1.85). Catalysed by fatty acid synthase, animal type: 127968867, 128025400.
Hexadecanoyl-[acp] => 3-Oxostearoyl-[acp]. Hexadecanoyl-[acp] + Malonyl-[acyl-carrier protein] <=> 3-Oxostearoyl-[acp] + Acyl-carrier protein + CO2 (R07762, EC 2.3.1.179, 2.3.1.199). Catalysed by 3-oxoacyl-[acyl-carrier-protein] synthase II: 127935313, 127979144, 128012039; elongation of very long chain fatty acids protein 6: elovl6l (127969728), elovl6 (127971673), 128026286, 128027167.
Palmitoyl-CoA => Hexadecanoic acid. Palmitoyl-CoA + H2O <=> CoA + Hexadecanoic acid (R01274, EC 3.1.2.22). Catalysed by palmitoyl-protein thioesterase: 127935681, ppt2a.2 (127952793), 127978742, ppt2b (127979217).
Palmitoyl-CoA => 3-Oxostearoyl-CoA. Malonyl-CoA + Palmitoyl-CoA <=> 3-Oxostearoyl-CoA + CoA + CO2 (R07758, EC 2.3.1.199). Catalysed by elongation of very long chain fatty acids protein 6: elovl6l, elovl6, 128026286, 128027167.
3-Oxostearoyl-CoA => 3-Hydroxyoctadecanoyl-CoA. 3-Oxostearoyl-CoA + NADPH + H+ <=> 3-Hydroxyoctadecanoyl-CoA + NADP+ (R07759, EC 1.1.1.330). Catalysed by 17beta-estradiol 17-dehydrogenase / very-long-chain 3-oxoacyl-CoA reductase: 127947266, hsd20b2 (127957358), 127962458, 128003818, 128013701, 128017774.
3-Hydroxyoctadecanoyl-CoA => (2E)-Octadecenoyl-CoA. 3-Hydroxyoctadecanoyl-CoA <=> (2E)-Octadecenoyl-CoA + H2O (R07760, EC 4.2.1.134). Catalysed by very-long-chain (3R)-3-hydroxyacyl-CoA dehydratase: 127934305, hacd1 (127961380), 127964860, 127977696, hacd4 (128017267), 128020012.
(2E)-Octadecenoyl-CoA => Stearoyl-CoA. (2E)-Octadecenoyl-CoA + NADPH + H+ <=> Stearoyl-CoA + NADP+ (R07761, EC 1.3.1.93). Catalysed by very-long-chain enoyl-CoA reductase: tecrl2a (127945811), 127949507, 127952864, 127953676, 128017805, tecrl2b (128027203).
Links Stearoyl-CoA and Oleoyl-CoA. Stearoyl-CoA + 2 Ferrocytochrome b5 + Oxygen + 2 H+ <=> Oleoyl-CoA + 2 Ferricytochrome b5 + 2 H2O (R02222, EC 1.14.19.1). Catalysed by stearoyl-CoA desaturase (Delta-9 desaturase): scd (127968884), scdb (127969818), 128025567, 128026329.
Linoleoyl-CoA => gamma-Linolenoyl-CoA. Linoleoyl-CoA + 2 Ferrocytochrome b5 + Oxygen + 2 H+ <=> gamma-Linolenoyl-CoA + 2 Ferricytochrome b5 + 2 H2O (R03814, EC 1.14.19.3). Catalysed by acyl-CoA 6-desaturase (Delta-6 desaturase): 127946970, fads2 (128014141).
(9Z,12Z,15Z)-Octadecatrienoyl-CoA => (6Z,9Z,12Z,15Z)-Octadecatetraenoyl-CoA. (9Z,12Z,15Z)-Octadecatrienoyl-CoA + 2 Ferrocytochrome b5 + Oxygen + 2 H+ <=> (6Z,9Z,12Z,15Z)-Octadecatetraenoyl-CoA + 2 Ferricytochrome b5 + 2 H2O (R07933, EC 1.14.19.3). Catalysed by acyl-CoA 6-desaturase (Delta-6 desaturase): 127946970, fads2.
Oleoyl-CoA => (6Z,9Z)-Octadecadienoyl-CoA. Oleoyl-CoA + 2 Ferrocytochrome b5 + Oxygen + 2 H+ <=> (6Z,9Z)-Octadecadienoyl-CoA + 2 Ferricytochrome b5 + 2 H2O (R12167, EC 1.14.19.3). Catalysed by acyl-CoA 6-desaturase (Delta-6 desaturase): 127946970, fads2.
L-Palmitoylcarnitine => Palmitoyl-CoA. Palmitoyl-CoA + L-Carnitine <=> CoA + L-Palmitoylcarnitine (R01923, EC 2.3.1.21). Catalysed by carnitine O-palmitoyltransferase 1, liver isoform: 127934005, 127945923, 127946710, cpt1a2b (127949662), cpt1aa (127961859), 127977595, 128013202, 128014321, 128016617, 128016624; carnitine O-palmitoyltransferase 2: 127963924, 128018740.
(9Z,12Z,15Z,18Z,21Z)-Tetracosapentaenoyl-CoA => (6Z,9Z,12Z,15Z,18Z,21Z)-Tetracosahexaenoyl-CoA. (9Z,12Z,15Z,18Z,21Z)-Tetracosapentaenoyl-CoA + 2 Ferrocytochrome b5 + Oxygen + 2 H+ <=> (6Z,9Z,12Z,15Z,18Z,21Z)-Tetracosahexaenoyl-CoA + 2 Ferricytochrome b5 + 2 H2O (R11110, EC 1.14.19.3). Catalysed by acyl-CoA 6-desaturase (Delta-6 desaturase): 127946970, fads2.
(9Z,12Z,15Z,18Z)-Tetracosatetraenoyl-CoA => (6Z,9Z,12Z,15Z,18Z)-Tetracosapentaenoyl-CoA. (9Z,12Z,15Z,18Z)-Tetracosatetraenoyl-CoA + 2 Ferrocytochrome b5 + Oxygen + 2 H+ <=> (6Z,9Z,12Z,15Z,18Z)-Tetracosapentaenoyl-CoA + 2 Ferricytochrome b5 + 2 H2O (R11111, EC 1.14.19.3). Catalysed by acyl-CoA 6-desaturase (Delta-6 desaturase): 127946970, fads2.
Icosenoyl-CoA => (8Z,11Z)-Icosadienoyl-CoA. Icosenoyl-CoA + 2 Ferrocytochrome b5 + Oxygen + 2 H+ <=> (8Z,11Z)-Icosadienoyl-CoA + 2 Ferricytochrome b5 + 2 H2O (R12168, EC 1.14.19.3). Catalysed by acyl-CoA 6-desaturase (Delta-6 desaturase): 127946970, fads2.
(11Z,14Z,17Z)-Icosatrienoyl-CoA => (8Z,11Z,14Z,17Z)-Icosatetraenoyl-CoA. (11Z,14Z,17Z)-Icosatrienoyl-CoA + 2 Ferrocytochrome b5 + Oxygen + 2 H+ <=> (8Z,11Z,14Z,17Z)-Icosatetraenoyl-CoA + 2 Ferricytochrome b5 + 2 H2O (R12170, EC 1.14.19.3). Catalysed by acyl-CoA 6-desaturase (Delta-6 desaturase): 127946970, fads2.
(11Z,14Z)-Icosadienoyl-CoA => 8,11,14-Eicosatrienoyl-CoA. (11Z,14Z)-Icosadienoyl-CoA + 2 Ferrocytochrome b5 + Oxygen + 2 H+ <=> 8,11,14-Eicosatrienoyl-CoA + 2 Ferricytochrome b5 + 2 H2O (R12171, EC 1.14.19.3). Catalysed by acyl-CoA 6-desaturase (Delta-6 desaturase): 127946970, fads2.
Malonate => Malonyl-CoA. ATP + Malonate + CoA <=> AMP + Diphosphate + Malonyl-CoA (R12300, EC 6.2.1.76, 6.2.1.-). Catalysed by malonyl-CoA/methylmalonyl-CoA synthetase: acsf3 (127962506).

## Other genes on the map
127946283: elongation of very long chain fatty acids protein 2-like [K10205; EC 2.3.1.199]
128012864: elongation of very long chain fatty acids protein 2-like [K10205; EC 2.3.1.199]
elovl5 (127970230): elongation of very long chain fatty acids protein 5 [K10244; EC 2.3.1.199]
128026737: elongation of very long chain fatty acids protein 5-like [K10244; EC 2.3.1.199]
127951586: elongation of very long chain fatty acids protein 1-like [K10247; EC 2.3.1.199]
127968576: elongation of very long chain fatty acids protein 1-like [K10247; EC 2.3.1.199]
elovl1b (128022522): elongation of very long chain fatty acids protein 1b [K10247; EC 2.3.1.199]
128026748: elongation of very long chain fatty acids protein 1-like [K10247; EC 2.3.1.199]
127944861: elongation of very long chain fatty acids protein 4-like [K10249; EC 2.3.1.199]
elovl8b (127963935): ELOVL fatty acid elongase 8b [K10249; EC 2.3.1.199]
127974904: elongation of very long chain fatty acids protein 4-like [K10249; EC 2.3.1.199]
elovl4b (128011122): elongation of very long chain fatty acids protein 4b [K10249; EC 2.3.1.199]
128018803: elongation of very long chain fatty acids protein 4-like isoform X1 [K10249; EC 2.3.1.199]
elovl8a (128029271): ELOVL fatty acid elongase 8a isoform X1 [K10249; EC 2.3.1.199]
128031102: elongation of very long chain fatty acids protein 4-like [K10249; EC 2.3.1.199]
127963749: elongation of very long chain fatty acids protein 7-like [K10250; EC 2.3.1.199]
127966814: elongation of very long chain fatty acids protein 7-like [K10250; EC 2.3.1.199]
128018829: elongation of very long chain fatty acids protein 7-like [K10250; EC 2.3.1.199]
128020819: elongation of very long chain fatty acids protein 7-like [K10250; EC 2.3.1.199]
hsd17b8 (127935752): estradiol 17-beta-dehydrogenase 8 [K13370; EC 1.1.1.62, 1.1.1.239]

## Modules complete in this genome
beta-Oxidation, acyl-CoA synthesis (M00086)
Fatty acid elongation in endoplasmic reticulum (M00415)
Fatty acid biosynthesis, initiation (M00082)
Fatty acid biosynthesis, elongation (M00083)
Fatty acid elongation in mitochondria (M00085)
beta-Oxidation (M00087)
beta-Oxidation, peroxisome, VLCFA (M00861)
Fatty acid biosynthesis in mitochondria, animals (M00873)
